Lipids in an organism or community that the file does not name
Subsystem of SRR9220613.asm1 (Gibbons-Lab/2021_microbiome_course_data), a genome-scale metabolic model of an organism or community that the file does not name. It holds 7 reactions and 11 genes.
The model file names no subsystems; reactions are grouped by the subsystem or pathway that their identifiers have in BiGG, VMH, KEGG or MetaCyc, so a group may be only a fragment of its pathway.

1. Acetyl CoA C acyltransferase  decanoyl CoA (ACACT5r_1), EC 2.3.1.16
   Acetyl-CoA + Decanoyl CoA ⇌ 3-Oxododecanoyl-CoA + CoA  (cytosol)
   Genes: k141_27_78

2. Acetyl CoA C acyltransferase  dodecanoyl CoA (ACACT6r_1)
   Acetyl-CoA + Dodecanoyl CoA n C120CoA ⇌ 3-Oxotetradecanoyl-CoA + CoA  (cytosol)
   Genes: k141_27_78

3. Acyl CoA dehydrogenase  decanoyl CoA (ACOAD4_1), EC 1.3.99.3
   Decanoyl CoA + NAD+ ⇌ Trans-Dec-2-enoyl-CoA + H+ + NADH  (cytosol)
   Genes: k141_22_368

4. Acyl CoA dehydrogenase  dodecanoyl CoA (ACOAD5_1)
   Dodecanoyl CoA n C120CoA + NAD+ ⇌ H+ + NADH + Trans Dodec 2 enoyl CoA  (cytosol)
   Genes: k141_22_368

5. 3 hydroxyacyl CoA dehydratase  3 hydroxydodecanoyl CoA (ECOAH5_1), EC 4.2.1.17, 4.2.1.74
   (S)-3-Hydroxydodecanoyl-CoA ⇌ H2O + Trans Dodec 2 enoyl CoA  (cytosol)
   Genes: k141_9_79

6. Acyl-CoA dehydrogenase (hexadecanoyl-CoA) (ACOAD7)
   NAD+ + Palmitoyl-CoA (n-C16:0CoA) ⇌ H+ + Trans-Hexadec-2-enoyl-CoA + NADH  (cytosol)
   Genes: k141_12_14 or k141_22_368

7. B-ketoacyl synthetase (n-C14:0) (KAS2), EC 2.3.1.41
   Acetyl-CoA + 17 H+ + 6 Malonyl CoA + 12 NADPH → 6 CO2 + 7 CoA + 5 H2O + 12 NADP+ + Tetradecanoate (n-C14:0)  (cytosol)
   Genes: (k141_18_145 and k141_39_320 and k141_39_322 and k141_39_323 and k141_39_324) or (k141_22_505 and k141_36_168 and k141_39_320 and k141_39_322 and k141_39_323 and k141_39_324)